One subsystem of NT5045 (franciscozorrilla/melanie_screen_GEMs), a genome-scale metabolic model of an organism or community that the file does not name: 76 reactions and 28 genes.
The model file names no subsystems; reactions are grouped by the subsystem or pathway that their identifiers have in BiGG, VMH, KEGG or MetaCyc, so a group may be only a fragment of its pathway.

reaction | equation | compartment | EC | gene rule | PMID
Adenine deaminase | Adenine + H+ + H2O => Hypoxanthine + Ammonium | cytosol | 3.5.4.2 | NZ_NNSR01000013_1_4 | -
Hypoxanthine phosphoribosyltransferase (Hypoxanthine) | Hypoxanthine + 5-Phospho-alpha-D-ribose 1-diphosphate => IMP + Diphosphate | cytosol | 2.4.2.8 | NZ_NNSR01000046_1_52 | -
Purine-nucleoside phosphorylase (Deoxyinosine) | Deoxyinosine + Phosphate <=> 2-Deoxy-D-ribose 1-phosphate + Hypoxanthine | cytosol | 2.4.2.4 | - | -
Deoxyuridine phosphorylase | Deoxyuridine + Phosphate <=> 2-Deoxy-D-ribose 1-phosphate + Uracil | cytosol | 2.4.2.4 | - | -
Purine-nucleoside phosphorylase (Deoxyguanosine) | Deoxyguanosine + Phosphate <=> 2-Deoxy-D-ribose 1-phosphate + Guanine | cytosol | 2.4.2.4 | - | -
Guanine phosphoribosyltransferase | Guanine + 5-Phospho-alpha-D-ribose 1-diphosphate => GMP + Diphosphate | cytosol | 2.4.2.8 | NZ_NNSR01000046_1_52 or NZ_NNSR01000056_1_28 | -
Guanylate kinase (GMP:ATP) | ATP + GMP <=> ADP + GDP | cytosol | 2.7.4.8 | NZ_NNSR01000063_1_41 | -
Dihydrouracil dehydrogenase (NAD) | 5,6-dihydrouracil + NAD+ <=> H+ + NADH + Uracil | cytosol | 1.3.1.1 | NZ_NNSR01000074_1_40 | -
Uracil phosphoribosyltransferase | 5-Phospho-alpha-D-ribose 1-diphosphate + Uracil => Diphosphate + UMP | cytosol | 2.4.2.9 | NZ_NNSR01000023_1_41 | -
UMP kinase | ATP + UMP <=> ADP + UDP | cytosol | 2.7.4.4 | NZ_NNSR01000026_1_38 or NZ_NNSR01000063_1_48 | -
Adenylate kinase | AMP + ATP <=> 2 ADP | cytosol | 2.7.4.3 | NZ_NNSR01000013_1_59 | -
Adentylate kinase (GTP) | AMP + GTP <=> ADP + GDP | cytosol | 2.7.4.4 | NZ_NNSR01000013_1_59 | -
Adenosine kinase | Adenosine + ATP => ADP + AMP + H+ | cytosol | 2.7.1.74 | NZ_NNSR01000013_1_59 | -
ADPribose diphosphatase | ADPribose + H2O => AMP + 2 H+ + Alpha-D-Ribose 5-phosphate | cytosol | 3.6.1.13 | NZ_NNSR01000032_1_43 or NZ_NNSR01000073_1_90 | -
Adenine phosphoribosyltransferase | Adenine + 5-Phospho-alpha-D-ribose 1-diphosphate => AMP + Diphosphate | cytosol | 2.4.2.8 | NZ_NNSR01000056_1_28 | -
ATP amine hydrolysis (spontaneous) | ATP + H+ + H2O => ITP + Ammonium | cytosol | 3.5.4.18 | none (spontaneous) | -
Adentylate kinase (ITP) | AMP + ITP <=> ADP + IDP | cytosol | - | NZ_NNSR01000013_1_59 | -
Nucleoside-triphosphatase (ITP) | H2O + ITP => H+ + IDP + Phosphate | cytosol | 3.6.1.5 | NZ_NNSR01000063_1_31 | -
Nucleoside triphosphate pyrophosphorylase (itp) | H2O + ITP => H+ + IMP + Diphosphate | cytosol | 3.6.1.8 | NZ_NNSR01000072_1_107 or NZ_NNSR01000072_1_73 | -
Cytosine deaminase | Cytosine + H+ + H2O => Ammonium + Uracil | cytosol | 3.5.4.1 | NZ_NNSR01000063_1_68 | -
Cytidylate kinase (CMP) | ATP + CMP <=> ADP + CDP | cytosol | 2.7.4.25 | NZ_NNSR01000063_1_48 | -
Ribonucleoside-diphosphate reductase (CDP) | CDP + Reduced thioredoxin => DCDP + H2O + Oxidized thioredoxin | cytosol | 1.17.4.1 | NZ_NNSR01000013_1_16 | -
Cytidylate kinase (dCMP) | ATP + DCMP <=> ADP + DCDP | cytosol | 2.7.4.25 | NZ_NNSR01000063_1_48 | -
Nucleoside-diphosphate kinase (ATP:dCDP) | ATP + DCDP <=> ADP + DCTP | cytosol | 2.7.4.6 | - | -
Nucleoside triphosphate pyrophosphorylase (dctp) | DCTP + H2O => DCMP + H+ + Diphosphate | cytosol | 3.6.1.65 | NZ_NNSR01000072_1_73 | -
5'-nucleotidase (dCMP) | DCMP + H2O => Deoxycytidine + Phosphate | cytosol | 3.1.3.89 | NZ_NNSR01000069_1_123 | -
Deoxycytidine deaminase | Deoxycytidine + H+ + H2O => Deoxyuridine + Ammonium | cytosol | 3.5.4.5 | - | -
Deoxyuridine kinase (ATP:Deoxyuridine) | ATP + Deoxyuridine => ADP + DUMP + H+ | cytosol | 2.7.1.21 | - | -
5'-nucleotidase (dUMP) | DUMP + H2O => Deoxyuridine + Phosphate | cytosol | 3.1.3.89 | NZ_NNSR01000069_1_123 | -
Thymidylate synthase | DUMP + 5,10-Methylenetetrahydrofolate => 7,8-Dihydrofolate + DTMP | cytosol | 2.1.1.45 | NZ_NNSR01000040_1_15 | -
DTMP kinase | ATP + DTMP <=> ADP + DTDP | cytosol | 2.7.4.9 | NZ_NNSR01000040_1_14 | -
Nucleoside-diphosphate kinase (ATP:dTDP) | ATP + DTDP <=> ADP + DTTP | cytosol | 2.7.4.6 | - | -
Nucleoside triphosphate pyrophosphorylase (dttp) | DTTP + H2O => DTMP + H+ + Diphosphate | cytosol | 3.6.1.19 | NZ_NNSR01000072_1_73 | -
5'-nucleotidase (dTMP) | DTMP + H2O => Phosphate + Thymidine | cytosol | 3.1.3.89 | NZ_NNSR01000069_1_123 | -
Thymidine kinase (ATP:thymidine) | ATP + Thymidine => ADP + DTMP + H+ | cytosol | 2.7.1.21 | - | -
Uridylate kinase (dUMP) | ATP + DUMP <=> ADP + DUDP | cytosol | 2.7.4.9 | NZ_NNSR01000026_1_38 or NZ_NNSR01000063_1_48 | -
GTP amine hydrolysis (spontaneous) | GTP + H+ + H2O => Ammonium + XTP | cytosol | - | none (spontaneous) | -
Nucleoside triphosphate pyrophosphorylase (xtp) | H2O + XTP => H+ + Diphosphate + Xanthosine 5'-phosphate | cytosol | 3.6.1.66 | NZ_NNSR01000072_1_107 | -
Nucleoside-diphosphate kinase (ATP:GDP) | ATP + GDP <=> ADP + GTP | cytosol | 2.7.4.6 | - | -
Nucleoside-diphosphate kinase (ATP:UDP) | ATP + UDP <=> ADP + UTP | cytosol | 2.7.4.6 | - | -
Nucleoside triphosphate pyrophosphorylase (utp) | H2O + UTP => H+ + Diphosphate + UMP | cytosol | 3.6.1.8 | NZ_NNSR01000072_1_73 | -
Ribonucleoside triphosphate reductase  UTP | Reduced thioredoxin + UTP => DUTP + H2O + Oxidized thioredoxin | cytosol | 1.17.4.2 | NZ_NNSR01000041_1_44 | -
DUTP diphosphatase | DUTP + H2O => DUMP + H+ + Diphosphate | cytosol | 3.6.1.23 | NZ_NNSR01000016_1_51 | -
Ribonucleoside-triphosphate reductase (UTP) (flavodoxin) | UTP + Flavodoxin (reduced) - obsolete => DUTP + H2O + Flavodoxin (oxidized) - obsolete | cytosol | - | NZ_NNSR01000041_1_44 or (NZ_NNSR01000041_1_44 and NZ_NNSR01000041_1_45) or (NZ_NNSR01000041_1_44 and NZ_NNSR01000056_1_2) or (NZ_NNSR01000041_1_44 and NZ_NNSR01000041_1_45 and NZ_NNSR01000056_1_2) | -
Ribonucleoside-triphosphate reductase (UTP) (flavodoxin) | 2 Flavodoxin reduced + 2 H+ + UTP => DUTP + 2 Flavodoxin semi oxidized + H2O | cytosol | - | NZ_NNSR01000041_1_44 or (NZ_NNSR01000041_1_44 and NZ_NNSR01000041_1_45) or (NZ_NNSR01000041_1_44 and NZ_NNSR01000056_1_2) or (NZ_NNSR01000041_1_44 and NZ_NNSR01000041_1_45 and NZ_NNSR01000056_1_2) | -
Nicotinate-nucleotide adenylyltransferase | ATP + H+ + Nicotinate D-ribonucleotide <=> Deamino-NAD+ + Diphosphate | cytosol | 2.7.7.18 | NZ_NNSR01000072_1_109 | -
Nucleoside-triphosphatase (GTP) | GTP + H2O => GDP + H+ + Phosphate | cytosol | 3.6.5.6 | NZ_NNSR01000063_1_31 | -
Nucleoside-triphosphatase (CTP) | CTP + H2O => CDP + H+ + Phosphate | cytosol | 3.6.1.5 | NZ_NNSR01000063_1_31 | -
Nucleoside triphosphate pyrophosphorylase (gtp) | GTP + H2O => GMP + H+ + Diphosphate | cytosol | 3.6.1.8 | NZ_NNSR01000072_1_73 | -
Nucleoside triphosphate pyrophosphorylase (ctp) | CTP + H2O => CMP + H+ + Diphosphate | cytosol | 3.6.1.8 | NZ_NNSR01000072_1_73 | -
Nucleoside triphosphate pyrophosphorylase (atp) | ATP + H2O => AMP + H+ + Diphosphate | cytosol | 3.6.1.8 | NZ_NNSR01000072_1_73 | -
Nucleoside triphosphate tripolyhydrolase | GTP + H2O => Guanosine + Inorganic triphosphate | cytosol | - | NZ_NNSR01000029_1_12 | -
Guanosine kinase | ATP + Guanosine => ADP + GMP + H+ | cytosol | 2.7.1.73 | - | -
Ribonucleoside-diphosphate reductase (ADP) | ADP + Reduced thioredoxin => DADP + H2O + Oxidized thioredoxin | cytosol | 1.17.4.1 | NZ_NNSR01000013_1_16 | -
Deoxyadenylate kinase | ATP + DAMP <=> ADP + DADP | cytosol | 2.7.4.3 | NZ_NNSR01000013_1_59 or NZ_NNSR01000026_1_152 | -
Ribonucleoside-diphosphate reductase (GDP) | GDP + Reduced thioredoxin => DGDP + H2O + Oxidized thioredoxin | cytosol | 1.17.4.1 | NZ_NNSR01000013_1_16 | -
Deoxyguanylate kinase (dGMP:ATP) | ATP + DGMP <=> ADP + DGDP | cytosol | 2.7.4.8 | NZ_NNSR01000063_1_41 | -
Ribonucleoside-diphosphate reductase (UDP) | Reduced thioredoxin + UDP => DUDP + H2O + Oxidized thioredoxin | cytosol | 1.17.4.1 | NZ_NNSR01000013_1_16 | -
Ribonucleoside triphosphate reductase  ATP | ATP + Reduced thioredoxin => DATP + H2O + Oxidized thioredoxin | cytosol | 1.17.4.2 | NZ_NNSR01000041_1_44 | -
DATP amine hydrolysis (spontaneous) | DATP + H+ + H2O => DITP + Ammonium | cytosol | - | none (spontaneous) | -
Nucleoside triphosphate pyrophosphorylase (ditp) | DITP + H2O => DIMP + H+ + Diphosphate | cytosol | 3.6.1.66 | NZ_NNSR01000072_1_107 or NZ_NNSR01000072_1_73 | -
5'-nucleotidase (dIMP) | DIMP + H2O => Deoxyinosine + Phosphate | cytosol | - | NZ_NNSR01000069_1_123 | -
Nucleoside triphosphate pyrophosphorylase (datp) | DATP + H2O => DAMP + H+ + Diphosphate | cytosol | 3.6.1.19 | NZ_NNSR01000072_1_73 or NZ_NNSR01000073_1_39 | -
5'-nucleotidase (dAMP) | DAMP + H2O => Deoxyadenosine + Phosphate | cytosol | 3.1.3.89 | NZ_NNSR01000069_1_123 | -
Ribonucleoside-triphosphate reductase (ATP) (flavodoxin) | ATP + Flavodoxin (reduced) - obsolete => DATP + H2O + Flavodoxin (oxidized) - obsolete | cytosol | - | NZ_NNSR01000041_1_44 or (NZ_NNSR01000041_1_44 and NZ_NNSR01000041_1_45) or (NZ_NNSR01000041_1_44 and NZ_NNSR01000056_1_2) or (NZ_NNSR01000041_1_44 and NZ_NNSR01000041_1_45 and NZ_NNSR01000056_1_2) | -
Ribonucleoside-triphosphate reductase (ATP) (flavodoxin) | ATP + 2 Flavodoxin reduced + 2 H+ => DATP + 2 Flavodoxin semi oxidized + H2O | cytosol | - | NZ_NNSR01000041_1_44 or (NZ_NNSR01000041_1_44 and NZ_NNSR01000041_1_45) or (NZ_NNSR01000041_1_44 and NZ_NNSR01000056_1_2) or (NZ_NNSR01000041_1_44 and NZ_NNSR01000041_1_45 and NZ_NNSR01000056_1_2) | -
Ribonucleoside triphosphate reductase  GTP | GTP + Reduced thioredoxin => DGTP + H2O + Oxidized thioredoxin | cytosol | 1.17.4.2 | NZ_NNSR01000041_1_44 | -
Nucleoside triphosphate pyrophosphorylase (dgtp) | DGTP + H2O => DGMP + H+ + Diphosphate | cytosol | 3.6.1.19 | NZ_NNSR01000072_1_73 | -
5'-nucleotidase (dGMP) | DGMP + H2O => Deoxyguanosine + Phosphate | cytosol | 3.1.3.89 | NZ_NNSR01000069_1_123 | -
Nucleoside triphosphate tripolyhydrolase | DGTP + H2O => Deoxyguanosine + Inorganic triphosphate | cytosol | 3.1.5.1 | NZ_NNSR01000029_1_12 | -
Ribonucleoside-triphosphate reductase (GTP) (flavodoxin) | GTP + Flavodoxin (reduced) - obsolete => DGTP + H2O + Flavodoxin (oxidized) - obsolete | cytosol | - | NZ_NNSR01000041_1_44 or (NZ_NNSR01000041_1_44 and NZ_NNSR01000041_1_45) or (NZ_NNSR01000041_1_44 and NZ_NNSR01000056_1_2) or (NZ_NNSR01000041_1_44 and NZ_NNSR01000041_1_45 and NZ_NNSR01000056_1_2) | -
Ribonucleoside-triphosphate reductase (GTP) (flavodoxin) | 2 Flavodoxin reduced + GTP + 2 H+ => DGTP + 2 Flavodoxin semi oxidized + H2O | cytosol | - | NZ_NNSR01000041_1_44 or (NZ_NNSR01000041_1_44 and NZ_NNSR01000041_1_45) or (NZ_NNSR01000041_1_44 and NZ_NNSR01000056_1_2) or (NZ_NNSR01000041_1_44 and NZ_NNSR01000041_1_45 and NZ_NNSR01000056_1_2) | -
Ribonucleoside triphosphate reductase  CTP | CTP + Reduced thioredoxin => DCTP + H2O + Oxidized thioredoxin | cytosol | 1.17.4.2 | NZ_NNSR01000041_1_44 | -
Ribonucleoside-triphosphate reductase (CTP) (flavodoxin) | CTP + Flavodoxin (reduced) - obsolete => DCTP + H2O + Flavodoxin (oxidized) - obsolete | cytosol | - | NZ_NNSR01000041_1_44 or (NZ_NNSR01000041_1_44 and NZ_NNSR01000041_1_45) or (NZ_NNSR01000041_1_44 and NZ_NNSR01000056_1_2) or (NZ_NNSR01000041_1_44 and NZ_NNSR01000041_1_45 and NZ_NNSR01000056_1_2) | -
Ribonucleoside-triphosphate reductase (CTP) (flavodoxin) | CTP + 2 Flavodoxin reduced + 2 H+ => DCTP + 2 Flavodoxin semi oxidized + H2O | cytosol | - | NZ_NNSR01000041_1_44 or (NZ_NNSR01000041_1_44 and NZ_NNSR01000041_1_45) or (NZ_NNSR01000041_1_44 and NZ_NNSR01000056_1_2) or (NZ_NNSR01000041_1_44 and NZ_NNSR01000041_1_45 and NZ_NNSR01000056_1_2) | -
Xanthine phosphoribosyltransferase | 5-Phospho-alpha-D-ribose 1-diphosphate + Xanthine => Diphosphate + Xanthosine 5'-phosphate | cytosol | 2.4.2.8 | NZ_NNSR01000074_1_35 | -

Genes: NZ_NNSR01000013_1_4, NZ_NNSR01000013_1_59, NZ_NNSR01000032_1_43, NZ_NNSR01000073_1_90, NZ_NNSR01000056_1_28, NZ_NNSR01000063_1_68, NZ_NNSR01000063_1_48, NZ_NNSR01000026_1_152, NZ_NNSR01000063_1_41, NZ_NNSR01000040_1_14, NZ_NNSR01000074_1_40, NZ_NNSR01000016_1_51, NZ_NNSR01000046_1_52, NZ_NNSR01000072_1_109, NZ_NNSR01000069_1_123, NZ_NNSR01000063_1_31, NZ_NNSR01000072_1_73, NZ_NNSR01000072_1_107, NZ_NNSR01000073_1_39, NZ_NNSR01000029_1_12, NZ_NNSR01000013_1_16, NZ_NNSR01000041_1_44, NZ_NNSR01000041_1_45, NZ_NNSR01000056_1_2, NZ_NNSR01000040_1_15, NZ_NNSR01000026_1_38, NZ_NNSR01000023_1_41, NZ_NNSR01000074_1_35

Subsystem: Nucleotide Salvage Pathway